One subsystem of genome-scale metabolic model for Pseudomonas aeruginosa PAO1 (medeirosfilho1/Integration-paeruginosa), a genome-scale metabolic model of Pseudomonas aeruginosa PAO1: 3 reactions and 16 genes.

1. UDPglucose:NAD+ oxidoreductase, EC 1.1.1.22
   H2O + 2 NAD + UDP-glucose → 2 NADH + 3 H+ + UDPglucuronate  (cytosol)
   Genes: (PA2022) or (PA3559)
   Note: PROTEIN_ASSOCIATION: PA2022 or PA3559
PROTEIN_CLASS: 1.1.1.22
SOURCE: iMO1056|Opt208964
DGR: -4.58
DGR_ERROR: 2.16
KEGG: R00286
METACYC: UGD-RXN.c.metaexp.CPD-12575
BIGG: UDPGD|UDPGDi|UDPGDr
IMO1056: UDPGD
KEGG_PATHWAY: Pentose and glucuronate interconversions|Ascorbate and aldarate metabolism|Starch and sucrose metabolism|Amino sugar and nucleotide sugar metabolism
METACYC_PATHWAY: Activation-Inactivation-Interconversion|Ascorbate-Biosynthesis|Biosynthesis|CARBO-BIOSYNTHESIS|COLANSYN-PWY|Carbohydrates-Biosynthesis|Carbohydrates-Degradation|Cell-Structure-Biosynthesis|Cofactor-Biosynthesis|Deg

2. ATP:D-xylulose 5-phosphotransferase, EC 2.7.1.17
   ATP + D-Lyxulose → ADP + D-Xylulose5-phosphate  (cytosol)
   Genes: mtlY
   Note: PROTEIN_ASSOCIATION: MtlY
PROTEIN_CLASS: 2.7.1.17
SOURCE: iMO1056|Opt208964
DGR: -14.08
DGR_ERROR: 1.19
KEGG: R01639
METACYC: XYLULOKIN-RXN.c
BIGG: XKS1|XYLK
IMO1056: XYLK
KEGG_PATHWAY: Pentose and glucuronate interconversions
METACYC_PATHWAY: Carbohydrates-Degradation|DARABITOLUTIL-PWY|Degradation|LARABITOLUTIL-PWY|PWY-5257|PWY-6901|SECONDARY-METABOLITE-DEGRADATION|SUGAR-ALCOHOLS-DEG|Sugar-Derivatives|Sugars-And-Polysaccharides|XYLCAT-PWY|Xylose-Degradation
MODELSEED_PATHWAY: Scenario:Ribitol, Xylitol, Arabitol, Mannitol and Sorbitol utilization/Arabitol to Xylulose5P;Scenario:Xylose utilizat

3. 2,5-Dioxopentanoate:NADP+ 5-oxidoreductase (cytoplasm), EC 1.2.1.26, 1.2.1.3
   H2O + NADP + 2,5-Dioxopentanoate → NADPH + 2-Oxoglutarate + 2 H+  (cytosol)
   Genes: (PA0219) or (PA0366) or (PA0747) or (PA1027) or (PA1601) or (PA2125) or (PA2217) or (PA2378) or (PA3504) or (PA4073) or (PA4189) or (PA4899) or (PA5312)
   Note: PROTEIN_ASSOCIATION: PA0219 or PA0366 or PA0747 or PA1027 or PA1601 or PA2125 or PA2217 or PA2378 or PA3504 or PA4073 or PA4189 or PA4899 or PA5312
PROTEIN_CLASS: 1.2.1.3
SOURCE: Opt208964
DGR: -9.8
DGR_ERROR: 1.18
KEGG: R00264
METACYC: 25-DIOXOVALERATE-DEHYDROGENASE-RXN.c|RXN-8775.c.metaexp.NADP_NADPH
BIGG: null
IMO1056: null
KEGG_PATHWAY: Pentose and glucuronate interconversions|Ascorbate and aldarate metabolism
METACYC_PATHWAY: 4-Hydroxyproline-Degradation|Amino-Acid-Degradation|Carbohydrates-Degradation|D-Arabinose-Degradation|D-Galactarate-Degradation|D-Glucarate-Degradation|Degradation|L

Genes: PA2022, PA3559, mtlY, PA0219, PA0366, PA0747, PA1027, PA1601, PA2125, PA2217, PA2378, PA3504, PA4073, PA4189, PA4899, PA5312

Subsystem: Pentose and glucuronate interconversions